# Metabolic pathways - Zhouia spongiae (part 2 of 6)
KEGG pathway zsp01100
Organism: Zhouia spongiae (Prokaryotes > Bacteria > Bacteroidota > Zhouia)
Genes are placed on KEGG's reference pathway by orthology. The organism may not use every step.

NAD biosynthesis, aspartate => quinolinate => NAD (module M00115, complete in this genome):
(4) Nicotinate D-ribonucleotide <=> Deamino-NAD+. ATP + Nicotinate D-ribonucleotide <=> Diphosphate + Deamino-NAD+ (R03005, EC 2.7.7.18). Catalysed by nicotinate-nucleotide adenylyltransferase: MQE36_03865.
(5) Deamino-NAD+ <=> NAD+. ATP + Deamino-NAD+ + Ammonia <=> AMP + Diphosphate + NAD+ (R00189, EC 6.3.1.5). Catalysed by NAD+ synthase: nadE (MQE36_01860).

Pantothenate biosynthesis, valine/L-aspartate => pantothenate (module M00119, complete in this genome):
(1) L-Valine <=> 3-Methyl-2-oxobutanoic acid. Reaction R01214 (MQE36_09770, MQE36_11860), as in step 5 of module M00019.
(2) 3-Methyl-2-oxobutanoic acid <=> 2-Dehydropantoate. 5,10-Methylenetetrahydrofolate + 3-Methyl-2-oxobutanoic acid + H2O <=> Tetrahydrofolate + 2-Dehydropantoate (R01226, EC 2.1.2.11). Catalysed by 3-methyl-2-oxobutanoate hydroxymethyltransferase: panB (MQE36_12700).
(3) 2-Dehydropantoate <=> (R)-Pantoate. (R)-Pantoate + NADP+ <=> 2-Dehydropantoate + NADPH + H+ (R02472, EC 1.1.1.169). Catalysed by 2-dehydropantoate 2-reductase: MQE36_03925.
(4) New starting compound: L-Aspartate <=> beta-Alanine. L-Aspartate <=> beta-Alanine + CO2 (R00489, EC 4.1.1.11). Catalysed by aspartate 1-decarboxylase: MQE36_06465.
(5) (R)-Pantoate + beta-Alanine <=> Pantothenate. ATP + (R)-Pantoate + beta-Alanine <=> AMP + Diphosphate + Pantothenate (R02473, EC 6.3.2.1). Catalysed by pantoate--beta-alanine ligase: panC (MQE36_06470).

Pentose phosphate pathway, non-oxidative phase, fructose-6P => ribose-5P (module M00007, complete in this genome):
(1) D-Fructose 6-phosphate + D-Glyceraldehyde 3-phosphate <=> D-Erythrose 4-phosphate + D-Xylulose 5-phosphate (R01067, EC 2.2.1.1). Catalysed by transketolase: MQE36_10075, MQE36_10080.
(2) D-Erythrose 4-phosphate + D-Fructose 6-phosphate <=> Sedoheptulose 7-phosphate + D-Glyceraldehyde 3-phosphate. Sedoheptulose 7-phosphate + D-Glyceraldehyde 3-phosphate <=> D-Erythrose 4-phosphate + D-Fructose 6-phosphate (R08575, EC 2.2.1.2). Catalysed by transaldolase: fsa (MQE36_14005).
(3) Sedoheptulose 7-phosphate + D-Glyceraldehyde 3-phosphate <=> D-Ribose 5-phosphate + D-Xylulose 5-phosphate (R01641, EC 2.2.1.1). Catalysed by transketolase: MQE36_10075, MQE36_10080.
(4) D-Xylulose 5-phosphate <=> D-Ribulose 5-phosphate. D-Ribulose 5-phosphate <=> D-Xylulose 5-phosphate (R01529, EC 5.1.3.1). Catalysed by ribulose-phosphate 3-epimerase: rpe (MQE36_09400).
(5) D-Ribulose 5-phosphate <=> D-Ribose 5-phosphate. D-Ribose 5-phosphate <=> D-Ribulose 5-phosphate (R01056, EC 5.3.1.6). Catalysed by ribose 5-phosphate isomerase B: rpiB (MQE36_05170).

Coenzyme A biosynthesis, pantothenate => CoA (module M00120, complete in this genome):
(1) Pantothenate <=> D-4'-Phosphopantothenate. ATP + Pantothenate <=> ADP + D-4'-Phosphopantothenate (R03018, EC 2.7.1.33). Catalysed by type III pantothenate kinase: MQE36_07325.
(2) D-4'-Phosphopantothenate <=> (R)-4'-Phosphopantothenoyl-L-cysteine. CTP + D-4'-Phosphopantothenate + L-Cysteine <=> CMP + Diphosphate + (R)-4'-Phosphopantothenoyl-L-cysteine (R04231, EC 6.3.2.5). Catalysed by phosphopantothenoylcysteine decarboxylase / phosphopantothenate---cysteine ligase: coaBC (MQE36_14200).
(3) (R)-4'-Phosphopantothenoyl-L-cysteine <=> Pantetheine 4'-phosphate. (R)-4'-Phosphopantothenoyl-L-cysteine <=> Pantetheine 4'-phosphate + CO2 (R03269, EC 4.1.1.36). Catalysed by phosphopantothenoylcysteine decarboxylase / phosphopantothenate---cysteine ligase: coaBC.
(4) Pantetheine 4'-phosphate <=> Dephospho-CoA. ATP + Pantetheine 4'-phosphate <=> Diphosphate + Dephospho-CoA (R03035, EC 2.7.7.3). Catalysed by pantetheine-phosphate adenylyltransferase: coaD (MQE36_01160).
(5) Dephospho-CoA <=> CoA. ATP + Dephospho-CoA <=> ADP + CoA (R00130, EC 2.7.1.24). Catalysed by dephospho-CoA kinase: coaE (MQE36_14170).

Biotin biosynthesis, pimeloyl-ACP/CoA => biotin (module M00123, complete in this genome):
(1) Pimeloyl-[acyl-carrier protein] <=> 8-Amino-7-oxononanoate. Pimeloyl-[acyl-carrier protein] + L-Alanine <=> 8-Amino-7-oxononanoate + Acyl-carrier protein + CO2 (R10124, EC 2.3.1.47). Catalysed by 8-amino-7-oxononanoate synthase: MQE36_06525, MQE36_16800.
(2) New starting compound: Pimeloyl-CoA <=> 8-Amino-7-oxononanoate. Pimeloyl-CoA + L-Alanine <=> 8-Amino-7-oxononanoate + CoA + CO2 (R03210, EC 2.3.1.47). Catalysed by 8-amino-7-oxononanoate synthase: MQE36_06525, MQE36_16800.
(3) 8-Amino-7-oxononanoate <=> 7,8-Diaminononanoate. S-Adenosyl-L-methionine + 8-Amino-7-oxononanoate <=> S-Adenosyl-4-methylthio-2-oxobutanoate + 7,8-Diaminononanoate (R03231, EC 2.6.1.62). Catalysed by adenosylmethionine---8-amino-7-oxononanoate aminotransferase: bioA (MQE36_06535).
(4) 7,8-Diaminononanoate <=> Dethiobiotin. ATP + 7,8-Diaminononanoate + CO2 <=> ADP + Orthophosphate + Dethiobiotin (R03182, EC 6.3.3.3). Catalysed by dethiobiotin synthetase: bioD (MQE36_06530).
(5) Dethiobiotin <=> Biotin. Dethiobiotin + Sulfur donor + 2 S-Adenosyl-L-methionine + 2 e- + 2 H+ <=> Biotin + 2 L-Methionine + 2 5'-Deoxyadenosine (R01078, EC 2.8.1.6). Catalysed by biotin synthase: bioB (MQE36_06585).

Adenine ribonucleotide biosynthesis, IMP => ADP,ATP (module M00049, complete in this genome):
(1) IMP <=> N6-(1,2-Dicarboxyethyl)-AMP. GTP + IMP + L-Aspartate <=> GDP + Orthophosphate + N6-(1,2-Dicarboxyethyl)-AMP (R01135, EC 6.3.4.4). Catalysed by adenylosuccinate synthase: MQE36_10630.
(2) N6-(1,2-Dicarboxyethyl)-AMP <=> AMP. N6-(1,2-Dicarboxyethyl)-AMP <=> Fumarate + AMP (R01083, EC 4.3.2.2). Catalysed by adenylosuccinate lyase: purB (MQE36_11390).
(3) AMP <=> ADP. ATP + AMP <=> 2 ADP (R00127, EC 2.7.4.3). Catalysed by adenylate kinase: MQE36_08595.
(4) ADP <=> ATP. ATP + NDP <=> ADP + Nucleoside triphosphate (R00331, EC 2.7.4.6). Catalysed by nucleoside-diphosphate kinase: MQE36_10695.

CMP-KDO biosynthesis, ribulose-5P => CMP-KDO (module M00063, complete in this genome):
(1) D-Ribulose 5-phosphate <=> D-Arabinose 5-phosphate. D-Arabinose 5-phosphate <=> D-Ribulose 5-phosphate (R01530, EC 5.3.1.13). Catalysed by arabinose-5-phosphate isomerase: MQE36_10980.
(2) D-Arabinose 5-phosphate <=> 3-Deoxy-D-manno-octulosonate 8-phosphate. 3-Deoxy-D-manno-octulosonate 8-phosphate + Orthophosphate <=> Phosphoenolpyruvate + D-Arabinose 5-phosphate + H2O (R03254, EC 2.5.1.55). Catalysed by 2-dehydro-3-deoxyphosphooctonate aldolase (KDO 8-P synthase): kdsA (MQE36_14985).
(3) 3-Deoxy-D-manno-octulosonate 8-phosphate <=> 3-Deoxy-D-manno-octulosonate. 3-Deoxy-D-manno-octulosonate 8-phosphate + H2O <=> 3-Deoxy-D-manno-octulosonate + Orthophosphate (R03350, EC 3.1.3.45). Catalysed by 3-deoxy-D-manno-octulosonate 8-phosphate phosphatase (KDO 8-P phosphatase): MQE36_12030.
(4) 3-Deoxy-D-manno-octulosonate <=> CMP-3-deoxy-D-manno-octulosonate. CTP + 3-Deoxy-D-manno-octulosonate <=> Diphosphate + CMP-3-deoxy-D-manno-octulosonate (R03351, EC 2.7.7.38). Catalysed by 3-deoxy-manno-octulosonate cytidylyltransferase (CMP-KDO synthetase): kdsB (MQE36_16435).

C1-unit interconversion, prokaryotes (module M00140, complete in this genome):
(1) Tetrahydrofolate <=> 5,10-Methylenetetrahydrofolate. 5,10-Methylenetetrahydrofolate + Glycine + H2O <=> Tetrahydrofolate + L-Serine (R00945, EC 2.1.2.1). Catalysed by glycine hydroxymethyltransferase: MQE36_14075.
(2) 5,10-Methylenetetrahydrofolate <=> 5,10-Methenyltetrahydrofolate. 5,10-Methylenetetrahydrofolate + NADP+ <=> 5,10-Methenyltetrahydrofolate + NADPH (R01220, EC 1.5.1.5). Catalysed by methylenetetrahydrofolate dehydrogenase (NADP+) / methenyltetrahydrofolate cyclohydrolase: MQE36_08950.
(3) 5,10-Methenyltetrahydrofolate <=> 10-Formyltetrahydrofolate. 5,10-Methenyltetrahydrofolate + H2O <=> 10-Formyltetrahydrofolate + H+ (R01655, EC 3.5.4.9). Catalysed by methylenetetrahydrofolate dehydrogenase (NADP+) / methenyltetrahydrofolate cyclohydrolase: MQE36_08950.
(4) 10-Formyltetrahydrofolate <=> Tetrahydrofolate. Tetrahydrofolate + Formate + ATP <=> ADP + Orthophosphate + 10-Formyltetrahydrofolate (R00943, EC 6.3.4.3). Catalysed by formate--tetrahydrofolate ligase: MQE36_13245.

Histidine degradation, histidine => N-formiminoglutamate => glutamate (module M00045, complete in this genome):
(1) L-Histidine <=> Urocanate. L-Histidine <=> Urocanate + Ammonia (R01168, EC 4.3.1.3). Catalysed by histidine ammonia-lyase: hutH (MQE36_16340).
(2) Urocanate <=> 4-Imidazolone-5-propanoate. 4-Imidazolone-5-propanoate <=> Urocanate + H2O (R02914, EC 4.2.1.49). Catalysed by urocanate hydratase: MQE36_07715.
(3) 4-Imidazolone-5-propanoate <=> N-Formimino-L-glutamate. 4-Imidazolone-5-propanoate + H2O <=> N-Formimino-L-glutamate (R02288, EC 3.5.2.7). Catalysed by imidazolonepropionase: hutI (MQE36_12935).
(4) N-Formimino-L-glutamate <=> N-Formyl-L-glutamate. Reaction R02286. No gene is listed for this step.
(5) N-Formyl-L-glutamate <=> L-Glutamate. Reaction R00525. No gene is listed for this step.
* Alternative to steps 4-5: N-Formimino-L-glutamate <=> L-Glutamate. N-Formimino-L-glutamate + H2O <=> L-Glutamate + Formamide (R02285, EC 3.5.3.8). Catalysed by formiminoglutamase: MQE36_12925.

Glycine cleavage system (module M00621, complete in this genome):
(1) Glycine + Lipoylprotein <=> [Protein]-S8-aminomethyldihydrolipoyllysine + CO2 (R03425, EC 1.4.4.2). Catalysed by glycine cleavage system P protein (glycine dehydrogenase): gcvP (MQE36_08555).
(2) [Protein]-S8-aminomethyldihydrolipoyllysine + Tetrahydrofolate <=> Dihydrolipoylprotein + 5,10-Methylenetetrahydrofolate + Ammonia (R04125, EC 2.1.2.10). Catalysed by glycine cleavage system T protein (aminomethyltransferase): gcvT (MQE36_16400).
(3) Dihydrolipoylprotein <=> Lipoylprotein. Dihydrolipoylprotein + NAD+ <=> Lipoylprotein + NADH + H+ (R03815, EC 1.8.1.4). Catalysed by dihydrolipoyl dehydrogenase: lpdA.
(4) From the substrate of step 2: Glycine + Tetrahydrofolate <=> Ammonia + 5,10-Methylenetetrahydrofolate. Glycine + Tetrahydrofolate + NAD+ <=> 5,10-Methylenetetrahydrofolate + Ammonia + CO2 + NADH + H+ (R01221, EC 1.4.1.27). Catalysed by glycine cleavage system P protein (glycine dehydrogenase): gcvP; dihydrolipoyl dehydrogenase: lpdA; glycine cleavage system T protein (aminomethyltransferase): gcvT; glycine cleavage system H protein: gcvH (MQE36_02675).

Galactose degradation, Leloir pathway, galactose => alpha-D-glucose-1P (module M00632, complete in this genome):
(1) D-Galactose <=> alpha-D-Galactose (R10619, EC 5.1.3.3). Catalysed by aldose 1-epimerase: MQE36_10880.
(2) alpha-D-Galactose <=> alpha-D-Galactose 1-phosphate. ATP + alpha-D-Galactose <=> ADP + alpha-D-Galactose 1-phosphate (R01092, EC 2.7.1.6). Catalysed by galactokinase: galK (MQE36_11605).
(3) alpha-D-Galactose 1-phosphate + UDP-glucose <=> UDP-alpha-D-galactose + D-Glucose 1-phosphate. UDP-glucose + alpha-D-Galactose 1-phosphate <=> D-Glucose 1-phosphate + UDP-alpha-D-galactose (R00955, EC 2.7.7.12). Catalysed by UDPglucose--hexose-1-phosphate uridylyltransferase: MQE36_11610.
(4) UDP-alpha-D-galactose <=> UDP-glucose. UDP-glucose <=> UDP-alpha-D-galactose (R00291, EC 5.1.3.2). Catalysed by UDP-glucose 4-epimerase: galE (MQE36_03030).

Leucine biosynthesis, 2-oxoisovalerate => 2-oxoisocaproate (module M00432, complete in this genome):
(1) 3-Methyl-2-oxobutanoic acid + Acetyl-CoA <=> alpha-Isopropylmalate. alpha-Isopropylmalate + CoA <=> Acetyl-CoA + 3-Methyl-2-oxobutanoic acid + H2O (R01213, EC 2.3.3.13). Catalysed by 2-isopropylmalate synthase: MQE36_12680.
(2) alpha-Isopropylmalate => (2R,3S)-3-Isopropylmalate. alpha-Isopropylmalate <=> 2-Isopropylmaleate + H2O (R03968, EC 4.2.1.33). Catalysed by 3-isopropylmalate/(R)-2-methylmalate dehydratase large subunit: leuC (MQE36_12675); 3-isopropylmalate/(R)-2-methylmalate dehydratase small subunit: leuD (MQE36_12670). Then: (2R,3S)-3-Isopropylmalate <=> 2-Isopropylmaleate + H2O (R04001, EC 4.2.1.33). Catalysed by 3-isopropylmalate/(R)-2-methylmalate dehydratase large subunit: leuC; 3-isopropylmalate/(R)-2-methylmalate dehydratase small subunit: leuD.
(3) (2R,3S)-3-Isopropylmalate <=> 4-Methyl-2-oxopentanoate. (2R,3S)-3-Isopropylmalate + NAD+ <=> (2S)-2-Isopropyl-3-oxosuccinate + NADH + H+ (R04426, EC 1.1.1.85). Catalysed by 3-isopropylmalate dehydrogenase: leuB (MQE36_12665). Then: 4-Methyl-2-oxopentanoate + CO2 <=> (2S)-2-Isopropyl-3-oxosuccinate (R01652). Non-enzymatic.

Fatty acid biosynthesis, initiation (module M00082, complete in this genome):
(1) Acetyl-CoA <=> Malonyl-CoA. ATP + Acetyl-CoA + HCO3- <=> ADP + Orthophosphate + Malonyl-CoA (R00742, EC 6.4.1.2). Catalysed by acetyl-CoA carboxylase, biotin carboxylase subunit: accC (MQE36_05615); acetyl-CoA carboxylase carboxyl transferase subunit alpha: MQE36_10100; acetyl-CoA carboxylase carboxyl transferase subunit beta: accD (MQE36_09435); acetyl-CoA carboxylase biotin carboxyl carrier protein: accB (MQE36_05610).
(2) Malonyl-CoA <=> Malonyl-[acyl-carrier protein]. Malonyl-CoA + Acyl-carrier protein <=> CoA + Malonyl-[acyl-carrier protein] (R01626, EC 2.3.1.39). Catalysed by [acyl-carrier-protein] S-malonyltransferase: fabD (MQE36_02555).
(3) From the substrate of step 1: Acetyl-CoA <=> Acetyl-[acyl-carrier protein]. Reaction R01624. No gene is listed for this step.
(4) Acetyl-[acyl-carrier protein] + Malonyl-[acyl-carrier protein] <=> Acetoacetyl-[acp]. Reaction R04355 (fabF), as in step 1 of module M00083.
* Alternative to steps 3-4: Acetyl-CoA + Malonyl-[acyl-carrier protein] <=> Acetoacetyl-[acp]. Acetyl-CoA + Malonyl-[acyl-carrier protein] <=> Acetoacetyl-[acp] + CoA + CO2 (R10707, EC 2.3.1.180). Catalysed by 3-oxoacyl-[acyl-carrier-protein] synthase III: MQE36_00765, MQE36_05605, MQE36_08550.

dTDP-L-Rha biosynthesis, Glc-1P => dTDP-L-Rha (module M00793, complete in this genome):
(1) D-Glucose 1-phosphate <=> dTDP-glucose. dTTP + D-Glucose 1-phosphate <=> Diphosphate + dTDP-glucose (R02328, EC 2.7.7.24). Catalysed by glucose-1-phosphate thymidylyltransferase: MQE36_04855, rfbA (MQE36_05000).
(2) dTDP-glucose <=> dTDP-4-oxo-6-deoxy-D-glucose. dTDP-glucose <=> dTDP-4-oxo-6-deoxy-D-glucose + H2O (R06513, EC 4.2.1.46). Catalysed by dTDP-glucose 4,6-dehydratase: MQE36_04980, rfbB (MQE36_05005).
(3) dTDP-4-oxo-6-deoxy-D-glucose <=> dTDP-4-dehydro-beta-L-rhamnose (R06514, EC 5.1.3.13). Catalysed by dTDP-4-dehydrorhamnose 3,5-epimerase: rfbC (MQE36_04995).
(4) dTDP-4-dehydro-beta-L-rhamnose <=> dTDP-L-rhamnose. dTDP-L-rhamnose + NADP+ <=> dTDP-4-dehydro-beta-L-rhamnose + NADPH + H+ (R02777, EC 1.1.1.133). Catalysed by dTDP-4-dehydrorhamnose reductase: rfbD (MQE36_04990).

Lipoic acid biosynthesis, plants and bacteria, octanoyl-ACP => dihydrolipoyl-E2/H (module M00881, complete in this genome):
(1) Octanoyl-[acp] <=> [Lipoyl-carrier protein E2]-N6-octanoyl-L-lysine. Octanoyl-[acp] + Lipoyl-carrier protein E2 <=> [Lipoyl-carrier protein E2]-N6-octanoyl-L-lysine + Acyl-carrier protein (R12427, EC 2.3.1.181). Catalysed by lipoyl(octanoyl) transferase: lipB (MQE36_07885).
(2) [Lipoyl-carrier protein E2]-N6-octanoyl-L-lysine <=> Enzyme N6-(dihydrolipoyl)lysine. [Lipoyl-carrier protein E2]-N6-octanoyl-L-lysine + [Fe-S] cluster scaffold protein carrying a [4Fe-4S]2+ cluster + 2 S-Adenosyl-L-methionine + 2 Reduced [2Fe-2S] ferredoxin + 8 H+ <=> Enzyme N6-(dihydrolipoyl)lysine + [Fe-S] cluster scaffold protein + 2 Hydrogen sulfide + 4 Fe2+ + 2 L-Methionine + 2 5'-Deoxyadenosine + 2 Oxidized [2Fe-2S] ferredoxin (R12423, EC 2.8.1.8). Catalysed by lipoyl synthase: lipA (MQE36_01320).
(3) From the substrate of step 1: Octanoyl-[acp] <=> [Glycine cleavage system H]-N6-octanoyl-L-lysine. Octanoyl-[acp] + Glycine cleavage system H <=> [Glycine cleavage system H]-N6-octanoyl-L-lysine + Acyl-carrier protein (R12428, EC 2.3.1.181). Catalysed by lipoyl(octanoyl) transferase: lipB.
(4) [Glycine cleavage system H]-N6-octanoyl-L-lysine <=> Dihydrolipoylprotein. [Glycine cleavage system H]-N6-octanoyl-L-lysine + [Fe-S] cluster scaffold protein carrying a [4Fe-4S]2+ cluster + 2 S-Adenosyl-L-methionine + 2 Reduced [2Fe-2S] ferredoxin + 8 H+ <=> Dihydrolipoylprotein + [Fe-S] cluster scaffold protein + 2 Hydrogen sulfide + 4 Fe2+ + 2 L-Methionine + 2 5'-Deoxyadenosine + 2 Oxidized [2Fe-2S] ferredoxin (R12424, EC 2.8.1.8). Catalysed by lipoyl synthase: lipA.

Proline metabolism (module M00972, complete in this genome):
(1) L-Ornithine <=> L-Glutamate 5-semialdehyde. L-Ornithine + 2-Oxoglutarate <=> L-Glutamate 5-semialdehyde + L-Glutamate (R00667, EC 2.6.1.13). Catalysed by ornithine--oxo-acid transaminase: rocD (MQE36_10495).
(2) L-Glutamate 5-semialdehyde <=> (S)-1-Pyrroline-5-carboxylate. L-Glutamate 5-semialdehyde <=> (S)-1-Pyrroline-5-carboxylate + H2O (R03314). Non-enzymatic.
(3) (S)-1-Pyrroline-5-carboxylate <=> L-Proline. L-Proline + NAD+ <=> (S)-1-Pyrroline-5-carboxylate + NADH + H+ (R01248, EC 1.5.1.2). Catalysed by pyrroline-5-carboxylate reductase: proC (MQE36_14055), proC (MQE36_15575). Alternatively: L-Proline + NADP+ <=> (S)-1-Pyrroline-5-carboxylate + NADPH + H+ (R01251, EC 1.5.1.2). Catalysed by pyrroline-5-carboxylate reductase: proC.
(4) L-Proline <=> (S)-1-Pyrroline-5-carboxylate. L-Proline + Quinone <=> (S)-1-Pyrroline-5-carboxylate + Hydroquinone (R01253, EC 1.5.5.2). Catalysed by proline dehydrogenase: MQE36_13840.

C10-C20 isoprenoid biosynthesis, bacteria (module M00364, complete in this genome):
(1) Dimethylallyl diphosphate + Isopentenyl diphosphate <=> Geranyl diphosphate. Dimethylallyl diphosphate + Isopentenyl diphosphate <=> Diphosphate + Geranyl diphosphate (R01658, EC 2.5.1.1). Catalysed by geranylgeranyl diphosphate synthase, type II: MQE36_03610.
(2) Geranyl diphosphate + Isopentenyl diphosphate <=> trans,trans-Farnesyl diphosphate. Geranyl diphosphate + Isopentenyl diphosphate <=> Diphosphate + trans,trans-Farnesyl diphosphate (R02003, EC 2.5.1.10). Catalysed by geranylgeranyl diphosphate synthase, type II: MQE36_03610.
(3) trans,trans-Farnesyl diphosphate + Isopentenyl diphosphate <=> Geranylgeranyl diphosphate. trans,trans-Farnesyl diphosphate + Isopentenyl diphosphate <=> Diphosphate + Geranylgeranyl diphosphate (R02061, EC 2.5.1.29). Catalysed by geranylgeranyl diphosphate synthase, type II: MQE36_03610.

Proline biosynthesis, glutamate => proline (module M00015, complete in this genome):
(1) L-Glutamate <=> L-Glutamyl 5-phosphate. ATP + L-Glutamate <=> ADP + L-Glutamyl 5-phosphate (R00239, EC 2.7.2.11). Catalysed by glutamate 5-kinase: proB (MQE36_14050).
(2) L-Glutamyl 5-phosphate <=> L-Glutamate 5-semialdehyde. L-Glutamate 5-semialdehyde + Orthophosphate + NADP+ <=> L-Glutamyl 5-phosphate + NADPH + H+ (R03313, EC 1.2.1.41). Catalysed by glutamate-5-semialdehyde dehydrogenase: MQE36_14045.
(3) L-Glutamate 5-semialdehyde <=> (S)-1-Pyrroline-5-carboxylate. L-Glutamate 5-semialdehyde <=> (S)-1-Pyrroline-5-carboxylate + H2O (R03314). Non-enzymatic.
(4) (S)-1-Pyrroline-5-carboxylate <=> L-Proline. Reaction R01251 (proC), as in step 3 of module M00972.

Phosphatidylethanolamine (PE) biosynthesis, PA => PS => PE (module M00093, complete in this genome):
(1) Phosphatidate <=> CDP-diacylglycerol. CTP + Phosphatidate <=> Diphosphate + CDP-diacylglycerol (R01799, EC 2.7.7.41). Catalysed by phosphatidate cytidylyltransferase: MQE36_01250.
(2) CDP-diacylglycerol <=> Phosphatidylserine. CDP-diacylglycerol + L-Serine <=> CMP + Phosphatidylserine (R01800, EC 2.7.8.8). Catalysed by CDP-diacylglycerol---serine O-phosphatidyltransferase: MQE36_10960.
(3) Phosphatidylserine <=> Phosphatidylethanolamine. Phosphatidylserine <=> Phosphatidylethanolamine + CO2 (R02055, EC 4.1.1.65). Catalysed by phosphatidylserine decarboxylase: MQE36_01255.

Glycogen biosynthesis, glucose-1P => glycogen/starch (module M00854, complete in this genome):
(1) D-Glucose 1-phosphate <=> UDP-glucose. Reaction R00289. No gene is listed for this step.
(2) UDP-glucose <=> Amylose. Reaction R00292. No gene is listed for this step.
(3) From the substrate of step 1: D-Glucose 1-phosphate <=> ADP-glucose. ATP + D-Glucose 1-phosphate <=> Diphosphate + ADP-glucose (R00948, EC 2.7.7.27). Catalysed by glucose-1-phosphate adenylyltransferase: MQE36_10015.
(4) ADP-glucose <=> Amylose. ADP-glucose + Amylose <=> ADP + Amylose (R02421, EC 2.4.1.21). Catalysed by starch synthase: MQE36_06475, MQE36_10010.
(5) Amylose <=> Starch (R02110, EC 2.4.1.18). Catalysed by 1,4-alpha-glucan branching enzyme: glgB (MQE36_10020).

GDP-Man biosynthesis, Fru-6P => GDP-Man (module M01000, complete in this genome):
(1) D-Fructose 6-phosphate <=> D-Mannose 6-phosphate. D-Mannose 6-phosphate <=> D-Fructose 6-phosphate (R00772, EC 5.3.1.8). Catalysed by mannose-6-phosphate isomerase: MQE36_00885.
(2) D-Mannose 6-phosphate <=> D-Mannose 1-phosphate (R01818, EC 5.4.2.8). Catalysed by phosphomannomutase: glmM (MQE36_13520).
(3) D-Mannose 1-phosphate <=> GDP-mannose. GTP + D-Mannose 1-phosphate <=> Diphosphate + GDP-mannose (R00885, EC 2.7.7.13). Catalysed by mannose-1-phosphate guanylyltransferase: MQE36_08180.

Phosphate acetyltransferase-acetate kinase pathway, acetyl-CoA => acetate (module M00579, complete in this genome):
(1) Acetyl-CoA <=> Acetyl phosphate. Acetyl-CoA + Orthophosphate <=> CoA + Acetyl phosphate (R00230, EC 2.3.1.8). Catalysed by phosphate acetyltransferase: pta (MQE36_12940).
(2) Acetyl phosphate <=> Acetate. ATP + Acetate <=> ADP + Acetyl phosphate (R00315, EC 2.7.2.1). Catalysed by acetate kinase: MQE36_12945.

UDP-GlcA/GalA biosynthesis, UDP-Glc => UDP-GlcA => UDP-GalA (module M00999, complete in this genome):
(1) UDP-glucose <=> UDP-glucuronate. UDP-glucose + H2O + 2 NAD+ <=> UDP-glucuronate + 2 NADH + 2 H+ (R00286, EC 1.1.1.22). Catalysed by UDPglucose 6-dehydrogenase: MQE36_04985, MQE36_12390.
(2) UDP-glucuronate <=> UDP-D-galacturonate (R01385, EC 5.1.3.6). Catalysed by UDP-glucuronate 4-epimerase: MQE36_15040.

Tetrahydrofolate biosynthesis, GTP => THF (module M00126, partly present):
(1) GTP <=> Formamidopyrimidine nucleoside triphosphate. GTP + H2O <=> Formamidopyrimidine nucleoside triphosphate (R00428, EC 3.5.4.16). Catalysed by GTP cyclohydrolase IA: folE (MQE36_01680), folE (MQE36_13650).
(2) Formamidopyrimidine nucleoside triphosphate <=> 2,5-Diaminopyrimidine nucleoside triphosphate. Formamidopyrimidine nucleoside triphosphate + H2O <=> 2,5-Diaminopyrimidine nucleoside triphosphate + Formate (R05046, EC 3.5.4.16). Catalysed by GTP cyclohydrolase IA: folE.
(3) 2,5-Diaminopyrimidine nucleoside triphosphate <=> 2,5-Diamino-6-(5'-triphosphoryl-3',4'-trihydroxy-2'-oxopentyl)-amino-4-oxopyrimidine (R05048, EC 3.5.4.16). Catalysed by GTP cyclohydrolase IA: folE.
(4) 2,5-Diamino-6-(5'-triphosphoryl-3',4'-trihydroxy-2'-oxopentyl)-amino-4-oxopyrimidine <=> 7,8-Dihydroneopterin 3'-triphosphate. 7,8-Dihydroneopterin 3'-triphosphate + H2O <=> 2,5-Diamino-6-(5'-triphosphoryl-3',4'-trihydroxy-2'-oxopentyl)-amino-4-oxopyrimidine (R04639, EC 3.5.4.16). Catalysed by GTP cyclohydrolase IA: folE.
(5) 7,8-Dihydroneopterin 3'-triphosphate <=> Dihydroneopterin phosphate. Reaction R04638. No gene is listed for this step.
(6) Dihydroneopterin phosphate <=> 7,8-Dihydroneopterin. Reaction R04621. No gene is listed for this step.
* Alternative to steps 5-6: 7,8-Dihydroneopterin 3'-triphosphate <=> 7,8-Dihydroneopterin. 7,8-Dihydroneopterin 3'-triphosphate + 3 H2O <=> 7,8-Dihydroneopterin + 3 Orthophosphate (R04620, EC 3.1.3.1). Catalysed by alkaline phosphatase: MQE36_12570; alkaline phosphatase D: MQE36_09315, MQE36_10690.
(7) 7,8-Dihydroneopterin <=> 6-(Hydroxymethyl)-7,8-dihydropterin. 7,8-Dihydroneopterin <=> Glycolaldehyde + 6-(Hydroxymethyl)-7,8-dihydropterin (R03504, EC 4.1.2.25). Catalysed by 7,8-dihydroneopterin aldolase/epimerase/oxygenase: folB (MQE36_05025).
(8) 6-(Hydroxymethyl)-7,8-dihydropterin <=> 6-Hydroxymethyl-7,8-dihydropterin diphosphate. Reaction R03503. No gene is listed for this step.
(9) From the product of step 7: 6-(Hydroxymethyl)-7,8-dihydropterin <=> Dihydropteroate. 6-(Hydroxymethyl)-7,8-dihydropterin + 4-Aminobenzoate <=> Dihydropteroate + H2O (R03066, EC 2.5.1.15). Catalysed by dihydropteroate synthase: folP (MQE36_01540).
(10) From the product of step 8: 6-Hydroxymethyl-7,8-dihydropterin diphosphate <=> Dihydropteroate. 6-Hydroxymethyl-7,8-dihydropterin diphosphate + 4-Aminobenzoate <=> Diphosphate + Dihydropteroate (R03067, EC 2.5.1.15). Catalysed by dihydropteroate synthase: folP.
(11) Dihydropteroate <=> Dihydrofolate. ATP + Dihydropteroate + L-Glutamate <=> ADP + Orthophosphate + Dihydrofolate (R02237, EC 6.3.2.12, 6.3.2.17). Catalysed by dihydrofolate synthase / folylpolyglutamate synthase: MQE36_08080.
(12) Dihydrofolate <=> Tetrahydrofolate. Tetrahydrofolate + NAD+ <=> Dihydrofolate + NADH + H+ (R00936, EC 1.5.1.3). Catalysed by dihydrofolate reductase: MQE36_02080. Alternatively: Tetrahydrofolate + NADP+ <=> Dihydrofolate + NADPH + H+ (R00939, EC 1.5.1.3). Catalysed by dihydrofolate reductase: MQE36_02080.

De novo purine biosynthesis, PRPP + glutamine => IMP (module M00048, partly present):
(1) 5-Phospho-alpha-D-ribose 1-diphosphate + L-Glutamine <=> 5-Phosphoribosylamine. 5-Phosphoribosylamine + Diphosphate + L-Glutamate <=> L-Glutamine + 5-Phospho-alpha-D-ribose 1-diphosphate + H2O (R01072, EC 2.4.2.14). Catalysed by amidophosphoribosyltransferase: MQE36_06215.
(2) 5-Phosphoribosylamine <=> 5'-Phosphoribosylglycinamide. ATP + 5-Phosphoribosylamine + Glycine <=> ADP + Orthophosphate + 5'-Phosphoribosylglycinamide (R04144, EC 6.3.4.13). Catalysed by phosphoribosylamine---glycine ligase: purD (MQE36_04975).
(3) 5'-Phosphoribosylglycinamide <=> 5'-Phosphoribosyl-N-formylglycinamide. Reaction R04325 or R06974. No gene is listed for this step.
(4) 5'-Phosphoribosyl-N-formylglycinamide <=> 2-(Formamido)-N1-(5'-phosphoribosyl)acetamidine. ATP + 5'-Phosphoribosyl-N-formylglycinamide + L-Glutamine + H2O <=> ADP + Orthophosphate + 2-(Formamido)-N1-(5'-phosphoribosyl)acetamidine + L-Glutamate (R04463, EC 6.3.5.3). Catalysed by phosphoribosylformylglycinamidine synthase: purL (MQE36_11175).
(5) 2-(Formamido)-N1-(5'-phosphoribosyl)acetamidine <=> Aminoimidazole ribotide. ATP + 2-(Formamido)-N1-(5'-phosphoribosyl)acetamidine <=> ADP + Orthophosphate + Aminoimidazole ribotide (R04208, EC 6.3.3.1). Catalysed by phosphoribosylformylglycinamidine cyclo-ligase: MQE36_09665.
(6) Aminoimidazole ribotide <=> 5-Carboxyamino-1-(5-phospho-D-ribosyl)imidazole. ATP + Aminoimidazole ribotide + HCO3- <=> ADP + Orthophosphate + 5-Carboxyamino-1-(5-phospho-D-ribosyl)imidazole (R07404, EC 6.3.4.18). Catalysed by 5-(carboxyamino)imidazole ribonucleotide synthase: MQE36_08590.
(7) 5-Carboxyamino-1-(5-phospho-D-ribosyl)imidazole <=> 1-(5-Phospho-D-ribosyl)-5-amino-4-imidazolecarboxylate (R07405, EC 5.4.99.18). Catalysed by 5-(carboxyamino)imidazole ribonucleotide mutase: purE (MQE36_08585).
(8) 1-(5-Phospho-D-ribosyl)-5-amino-4-imidazolecarboxylate <=> 1-(5'-Phosphoribosyl)-5-amino-4-(N-succinocarboxamide)-imidazole. ATP + 1-(5-Phospho-D-ribosyl)-5-amino-4-imidazolecarboxylate + L-Aspartate <=> ADP + Orthophosphate + 1-(5'-Phosphoribosyl)-5-amino-4-(N-succinocarboxamide)-imidazole (R04591, EC 6.3.2.6). Catalysed by phosphoribosylaminoimidazole-succinocarboxamide synthase: MQE36_11840.
(9) 1-(5'-Phosphoribosyl)-5-amino-4-(N-succinocarboxamide)-imidazole <=> 1-(5'-Phosphoribosyl)-5-amino-4-imidazolecarboxamide. 1-(5'-Phosphoribosyl)-5-amino-4-(N-succinocarboxamide)-imidazole <=> Fumarate + 1-(5'-Phosphoribosyl)-5-amino-4-imidazolecarboxamide (R04559, EC 4.3.2.2). Catalysed by adenylosuccinate lyase: purB.
(10) 1-(5'-Phosphoribosyl)-5-amino-4-imidazolecarboxamide <=> 1-(5'-Phosphoribosyl)-5-formamido-4-imidazolecarboxamide. 10-Formyltetrahydrofolate + 1-(5'-Phosphoribosyl)-5-amino-4-imidazolecarboxamide <=> Tetrahydrofolate + 1-(5'-Phosphoribosyl)-5-formamido-4-imidazolecarboxamide (R04560, EC 2.1.2.3). Catalysed by phosphoribosylaminoimidazolecarboxamide formyltransferase / IMP cyclohydrolase: purH (MQE36_07495).
(11) 1-(5'-Phosphoribosyl)-5-formamido-4-imidazolecarboxamide <=> IMP. IMP + H2O <=> 1-(5'-Phosphoribosyl)-5-formamido-4-imidazolecarboxamide (R01127, EC 3.5.4.10). Catalysed by phosphoribosylaminoimidazolecarboxamide formyltransferase / IMP cyclohydrolase: purH.

KDO2-lipid A biosynthesis, Raetz pathway, LpxL-LpxM type (module M00060, partly present):
(1) UDP-N-acetyl-alpha-D-glucosamine <=> UDP-3-O-(3-hydroxytetradecanoyl)-N-acetylglucosamine. (3R)-3-Hydroxytetradecanoyl-[acyl-carrier protein] + UDP-N-acetyl-alpha-D-glucosamine <=> Acyl-carrier protein + UDP-3-O-(3-hydroxytetradecanoyl)-N-acetylglucosamine (R04567, EC 2.3.1.129). Catalysed by UDP-N-acetylglucosamine acyltransferase: lpxA (MQE36_13755).
(2) UDP-3-O-(3-hydroxytetradecanoyl)-N-acetylglucosamine <=> UDP-3-O-(3-hydroxytetradecanoyl)-D-glucosamine. UDP-3-O-(3-hydroxytetradecanoyl)-N-acetylglucosamine + H2O <=> UDP-3-O-(3-hydroxytetradecanoyl)-D-glucosamine + Acetate (R04587, EC 3.5.1.108). Catalysed by UDP-3-O-[3-hydroxymyristoyl] N-acetylglucosamine deacetylase / 3-hydroxyacyl-[acyl-carrier-protein] dehydratase: MQE36_13760.
(3) UDP-3-O-(3-hydroxytetradecanoyl)-D-glucosamine <=> UDP-2,3-bis(3-hydroxytetradecanoyl)glucosamine. UDP-3-O-(3-hydroxytetradecanoyl)-D-glucosamine + (3R)-3-Hydroxytetradecanoyl-[acyl-carrier protein] <=> UDP-2,3-bis(3-hydroxytetradecanoyl)glucosamine + Acyl-carrier protein (R04550, EC 2.3.1.191). Catalysed by UDP-3-O-[3-hydroxymyristoyl] glucosamine N-acyltransferase: MQE36_13745, lpxD (MQE36_13765).
(4) UDP-2,3-bis(3-hydroxytetradecanoyl)glucosamine <=> Lipid X. UDP-2,3-bis(3-hydroxytetradecanoyl)glucosamine + H2O <=> UMP + Lipid X (R04549, EC 3.6.1.54). Catalysed by UDP-2,3-diacylglucosamine hydrolase: MQE36_06080.
(5) UDP-2,3-bis(3-hydroxytetradecanoyl)glucosamine + Lipid X <=> Lipid A disaccharide. UDP-2,3-bis(3-hydroxytetradecanoyl)glucosamine + Lipid X <=> UDP + Lipid A disaccharide (R04606, EC 2.4.1.182). Catalysed by lipid-A-disaccharide synthase: lpxB (MQE36_07440).
(6) Lipid A disaccharide <=> 2,3,2'3'-Tetrakis(3-hydroxytetradecanoyl)-D-glucosaminyl-1,6-beta-D-glucosamine 1,4'-bisphosphate. ATP + Lipid A disaccharide <=> ADP + 2,3,2'3'-Tetrakis(3-hydroxytetradecanoyl)-D-glucosaminyl-1,6-beta-D-glucosamine 1,4'-bisphosphate (R04657, EC 2.7.1.130). Catalysed by tetraacyldisaccharide 4'-kinase: lpxK (MQE36_01335).
(7) 2,3,2'3'-Tetrakis(3-hydroxytetradecanoyl)-D-glucosaminyl-1,6-beta-D-glucosamine 1,4'-bisphosphate <=> 3-Deoxy-D-manno-octulosonyl-lipid IV(A). 2,3,2'3'-Tetrakis(3-hydroxytetradecanoyl)-D-glucosaminyl-1,6-beta-D-glucosamine 1,4'-bisphosphate + CMP-3-deoxy-D-manno-octulosonate <=> 3-Deoxy-D-manno-octulosonyl-lipid IV(A) + CMP (R04658, EC 2.4.99.12). Catalysed by 3-deoxy-D-manno-octulosonic-acid transferase: MQE36_03040.
(8) 3-Deoxy-D-manno-octulosonyl-lipid IV(A) <=> KDO2-lipid IVA. 3-Deoxy-D-manno-octulosonyl-lipid IV(A) + CMP-3-deoxy-D-manno-octulosonate <=> KDO2-lipid IVA + CMP (R05074, EC 2.4.99.13). Catalysed by 3-deoxy-D-manno-octulosonic-acid transferase: MQE36_03040.
(9) KDO2-lipid IVA <=> Lauroyl-KDO2-lipid IV(A). Dodecanoyl-[acyl-carrier protein] + KDO2-lipid IVA <=> Lauroyl-KDO2-lipid IV(A) + Acyl-carrier protein (R05146, EC 2.3.1.241). Catalysed by Kdo2-lipid IVA lauroyltransferase/acyltransferase: MQE36_13510.
(10) Lauroyl-KDO2-lipid IV(A) <=> KDO2-lipid A. Reaction R05075. No gene is listed for this step.

Glycolysis (Embden-Meyerhof pathway), glucose => pyruvate (module M00001, partly present):
(1) alpha-D-Glucose <=> alpha-D-Glucose 6-phosphate. Reaction R01786 or R02189 or R09085. No gene is listed for this step.
(2) alpha-D-Glucose 6-phosphate <=> D-Fructose 6-phosphate (R13199, EC 5.3.1.9). Catalysed by glucose-6-phosphate isomerase: pgi (MQE36_03065).
(3) D-Fructose 6-phosphate <=> D-Fructose 1,6-bisphosphate. ATP + D-Fructose 6-phosphate <=> ADP + D-Fructose 1,6-bisphosphate (R00756, EC 2.7.1.11). Catalysed by 6-phosphofructokinase 1: pfkA (MQE36_15190).
(4) D-Fructose 1,6-bisphosphate <=> Glycerone phosphate + D-Glyceraldehyde 3-phosphate. Reaction R01068 (fbaA), as in step 7 of module M00003.
(5) Glycerone phosphate <=> D-Glyceraldehyde 3-phosphate. Reaction R01015 (tpiA), as in step 6 of module M00003.
(6) D-Glyceraldehyde 3-phosphate <=> 3-Phospho-D-glyceroyl phosphate. Reaction R01061 (gap, MQE36_15230), as in step 5 of module M00003.
(7) 3-Phospho-D-glyceroyl phosphate <=> 3-Phospho-D-glycerate. Reaction R01512 (MQE36_05115), as in step 4 of module M00003.
(8) 3-Phospho-D-glycerate <=> 2-Phospho-D-glycerate. Reaction R01518 (gpmI), as in step 3 of module M00003.
(9) 2-Phospho-D-glycerate <=> Phosphoenolpyruvate. Reaction R00658 (eno), as in step 2 of module M00003.
(10) Phosphoenolpyruvate <=> Pyruvate. ATP + Pyruvate <=> ADP + Phosphoenolpyruvate (R00200, EC 2.7.1.40). Catalysed by pyruvate kinase: pyk (MQE36_06255).

Lysine biosynthesis, succinyl-DAP pathway, aspartate => lysine (module M00016, partly present):
(1) L-Aspartate <=> 4-Phospho-L-aspartate. Reaction R00480 (MQE36_06675, thrA), as in step 1 of module M00527.
(2) 4-Phospho-L-aspartate <=> L-Aspartate 4-semialdehyde. Reaction R02291 (MQE36_05940), as in step 2 of module M00527.
(3) L-Aspartate 4-semialdehyde <=> (2S,4S)-4-Hydroxy-2,3,4,5-tetrahydrodipicolinate. Reaction R10147 (dapA), as in step 3 of module M00527.
(4) (2S,4S)-4-Hydroxy-2,3,4,5-tetrahydrodipicolinate <=> 2,3,4,5-Tetrahydrodipicolinate. Reaction R04198 (dapB), as in step 4 of module M00527. Alternatively: Reaction R04199 (dapB), as in step 4 of module M00527.
